A KEGG organism pathway
Organism: Caulobacter sp. ErkDOM-YI (Prokaryotes > Bacteria > Alphaproteobacteria > Caulobacter)
Derived from the reference map by orthology, which does not show that the pathway is active here.
Only part of this genome's gene assignments is listed here.

## Reactions
  2-Oxoadipate => Glutaryl-CoA. 2-Oxoadipate + CoA + NAD+ <=> Glutaryl-CoA + CO2 + NADH + H+ (R01933, EC 1.2.1.-). Catalysed by dihydrolipoyl dehydrogenase: lpdA (ACN2C6_07580), lpdA (ACN2C6_15430); 2-oxoglutarate dehydrogenase E2 component (dihydrolipoamide succinyltransferase): odhB (ACN2C6_15455).

Name of this pathway: Tryptophan metabolism - Caulobacter sp. ErkDOM-YI
KEGG pathway caue00380
Class: Metabolism > Amino acid metabolism
